Cardiolipin Biosynthesis CL(a-13:0/a-17:0/i-21:0/i-18:0)[rac] (SMP0366539)

Organism: Homo sapiens
Category: Metabolite Pathway / Metabolic

Description:
Cardiolipin (CL) is an important component of the inner mitochondrial membrane where it constitutes about 20% of the total lipid composition. It is essential for the optimal function of numerous enzymes that are involved in mitochondrial energy metabolism (Wikipedia). Cardiolipin biosynthesis occurs mainly in the mitochondria, but there also exists an alternative synthesis route for CDP-diacylglycerol that takes place in the endoplasmic reticulum. This second route may supplement this pathway. All membrane-localized enzymes are coloured dark green in the image. First, dihydroxyacetone phosphate (or glycerone phosphate) from glycolysis is used by the cytosolic enzyme glycerol-3-phosphate dehydrogenase [NAD(+)] to synthesize sn-glycerol 3-phosphate. Second, the mitochondrial outer membrane enzyme glycerol-3-phosphate acyltransferase esterifies an acyl-group to the sn-1 position of sn-glycerol 3-phosphate to form 1-acyl-sn-glycerol 3-phosphate (lysophosphatidic acid or LPA). Third, the enzyme 1-acyl-sn-glycerol-3-phosphate acyltransferase converts LPA into phosphatidic acid (PA or 1,2-diacyl-sn-glycerol 3-phosphate) by esterifying an acyl-group to the sn-2 position of the glycerol backbone. PA is then transferred to the inner mitochondrial membrane to continue cardiolipin synthesis. Fourth, magnesium-dependent phosphatidate cytidylyltransferase catalyzes the conversion of PA into CDP-diacylglycerol. Fifth, CDP-diacylglycerol--glycerol-3-phosphate 3-phosphatidyltransferase synthesizes phosphatidylglycerophosphate (PGP). Sixth, phosphatidylglycerophosphatase and protein-tyrosine phosphatase dephosphorylates PGP to form phosphatidylglycerol (PG). Last, cardiolipin synthase catalyzes the synthesis of cardiolipin by transferring a phosphatidyl group from a second CDP-diacylglycerol to PG. It requires a divalent metal cation cofactor.

Reactions among these elements:
1. Dihydroxyacetone phosphate + NADH => Glycerol 3-phosphate + NAD; enzyme: Glycerol-3-phosphate dehydrogenase [NAD(+)], cytoplasmic (GPD1)
2. Anteisotridecanoyl-CoA + Glycerol 3-phosphate => Coenzyme A + LysoPA(a-13:0/0:0); enzyme: Glycerol-3-phosphate acyltransferase (GPAM)
3. LysoPA(a-13:0/0:0) + Anteisoheptadecanoyl-CoA => PA(a-13:0/a-17:0) + Coenzyme A; enzyme: 1-Acyl-sn-glycerol-3-phosphate acyltransferase epsilon (AGPAT5)
4. Cytidine triphosphate + PA(a-13:0/a-17:0) => Pyrophosphate + CDP-DG(a-13:0/a-17:0); enzyme: Phosphatidate cytidylyltransferase 2 (CDS2)
5. CDP-DG(a-13:0/a-17:0) + Glycerol 3-phosphate => PGP(a-13:0/a-17:0) + Cytidine monophosphate; enzyme: CDP-diacylglycerol--glycerol-3-phosphate 3-phosphatidyltransferase, mitochondrial (PGS1)

Proteins:
Glycerol-3-phosphate dehydrogenase [NAD(+)], cytoplasmic (GPD1, P21695); 1-Acyl-sn-glycerol-3-phosphate acyltransferase epsilon (AGPAT5, Q9NUQ2); Phosphatidate cytidylyltransferase 2 (CDS2, O95674); CDP-diacylglycerol--glycerol-3-phosphate 3-phosphatidyltransferase, mitochondrial (PGS1, Q32NB8); Phosphatidylglycerophosphatase and protein-tyrosine phosphatase 1 (PTPMT1, Q8WUK0); Cardiolipin synthase (CRLS1, Q9UJA2); Glycerol-3-phosphate acyltransferase

Genes in the diagram:
GPAM

Metabolites:
Anteisoheptadecanoyl-CoA; Anteisotridecanoyl-CoA; CDP-DG(a-13:0/a-17:0); CDP-DG(i-21:0/i-18:0); Coenzyme A; Cytidine monophosphate; Cytidine triphosphate; Dihydroxyacetone phosphate; Glycerol 3-phosphate; Hydrogen Ion; LysoPA(a-13:0/0:0); NAD; NADH; PA(a-13:0/a-17:0); PG(16:0/16:0); PGP(a-13:0/a-17:0); Phosphate; Pyrophosphate; Water

References:
PMID 16678169, PMID 21173190, PMID 22409430, PMID 16460752, PMID 24549054, PMID 7772607, PMID 14702039, PMID 17974005